Model Exported from COBRA Toolbox (emilpaulitz/PCM): MetaCyc:UDP-alpha-D-glucose biosynthesis
Organism: an organism or community that the file does not name
6 reactions and 2 genes.

reaction | equation | compartment | EC | gene rule | PMID
PGM_h: Phosphoglucomutase | beta-D-glucose 6-phosphate + 0.0396001 prot_G01360 → Glucose 1-phosphate | chloroplast | 5.4.2.2 | ATAre_1_5G49760 | -
PGM_h_REV: Phosphoglucomutase (reversible) | Glucose 1-phosphate + 0.116747 prot_G01360 → beta-D-glucose 6-phosphate | chloroplast | 5.4.2.2 | ATAre_1_5G49760 | -
R08639: alpha-D-glucose 1,6-phosphomutase | 2 H+, proton + Glucose 1-phosphate + 0.116747 prot_G01360 → D-Glucose 6-phosphate | chloroplast | 5.4.2.2 | ATAre_1_5G49760 | -
R08639_REV: alpha-D-glucose 1,6-phosphomutase (reversible) | D-Glucose 6-phosphate + 0.0396001 prot_G01360 → 2 H+, proton + Glucose 1-phosphate | chloroplast | 5.4.2.2 | ATAre_1_5G49760 | -
UGPase_h: UDPG pyrophosphorylase | Uridine triphosphate + H+, proton + Glucose 1-phosphate + 0.0365105 prot_G00680 → Diphosphate, Pyrophosphate + UDP-Glucose | chloroplast | 2.7.7.9 | ATAre_1_3G51000 | -
UGPase_h_REV: UDPG pyrophosphorylase (reversible) | Diphosphate, Pyrophosphate + UDP-Glucose + 0.0365105 prot_G00680 → Uridine triphosphate + H+, proton + Glucose 1-phosphate | chloroplast | 2.7.7.9 | ATAre_1_3G51000 | -

Genes: ATAre_1_5G49760, ATAre_1_3G51000